One subsystem of AGORA2 Bacillus mycoides VD078, a genome-scale metabolic model of Bacillus mycoides VD078, version 2.01: 127 reactions and 37 genes.

1. 2-methylpropionyl-ACPmalonyl-[acyl-carrier-protein] C-acyltransferase (decarboxylating), EC 2.3.1.41
   2-methylpropionyl-ACP,isobutyryl-ACP + proton + Malonyl-[acyl-carrier protein] → 4-methyl-3-oxo-pentanoyl-ACP + acyl carrier protein + Carbon dioxide  (cytosol)
   Genes: III_RS20685 and III_RS20690

2. 4-methyl-3-oxo-pentanoyl-ACPNADP+ oxidoreductase, EC 1.1.1.100
   4-methyl-3-oxo-pentanoyl-ACP + proton + Nicotinamide adenine dinucleotide phosphate - reduced ⇌ 4-methyl-3-hydroxy-pentanoyl-ACP + Nicotinamide adenine dinucleotide phosphate  (cytosol)
   Genes: III_RS25345 or III_RS08275 or III_RS17145 or III_RS09800 or III_RS15615 or III_RS14360 or III_RS07440 or III_RS04540 or III_RS28265

3. 3-methylbutanoyl-ACPmalonyl-[acyl-carrier-protein] C-acyltransferase (decarboxylating), EC 2.3.1.41
   3-methylbutanoyl-ACP,isovaleryl-ACP + proton + Malonyl-[acyl-carrier protein] → 5-methyl-3-oxo-hexanoyl-ACP + acyl carrier protein + Carbon dioxide  (cytosol)
   Genes: III_RS20690 and III_RS20685

4. 5-methyl-3-oxo-hexanoyl-ACPNADP+ oxidoreductase, EC 1.1.1.100
   5-methyl-3-oxo-hexanoyl-ACP + proton + Nicotinamide adenine dinucleotide phosphate - reduced ⇌ 5-methyl-3-hydroxy-hexanoyl-ACP + Nicotinamide adenine dinucleotide phosphate  (cytosol)
   Genes: III_RS09800 or III_RS08275 or III_RS25345 or III_RS17145 or III_RS04540 or III_RS28265 or III_RS07440 or III_RS15615 or III_RS14360

5. 5-methyl-3-hydroxy-hexanoyl-ACP hydro-lyase, EC 4.2.1.59
   5-methyl-3-hydroxy-hexanoyl-ACP → 5-methyl-trans-hex-2-enoyl-ACP + Water  (cytosol)

6. 5-methyl-trans-hex-2-enoyl-ACPNAD+ oxidoreductase (A-specific), EC 1.3.1.9
   5-methyl-trans-hex-2-enoyl-ACP + proton + Nicotinamide adenine dinucleotide - reduced → 5-methyl-hexanoyl-ACP + Nicotinamide adenine dinucleotide  (cytosol)
   Genes: III_RS20470

7. 5-methyl-hexanoyl-ACPmalonyl-[acyl-carrier-protein] C-acyltransferase (decarboxylating), EC 2.3.1.41
   5-methyl-hexanoyl-ACP + proton + Malonyl-[acyl-carrier protein] → 7-methyl-3-oxo-octanoyl-ACP + acyl carrier protein + Carbon dioxide  (cytosol)
   Genes: III_RS20690 and III_RS20685

8. 7-methyl-3-oxo-octanoyl-ACPNADP+ oxidoreductase, EC 1.1.1.100
   7-methyl-3-oxo-octanoyl-ACP + proton + Nicotinamide adenine dinucleotide phosphate - reduced ⇌ 7-methyl-3-hydroxy-octanoyl-ACP + Nicotinamide adenine dinucleotide phosphate  (cytosol)
   Genes: III_RS15615 or III_RS14360 or III_RS04540 or III_RS28265 or III_RS07440 or III_RS08275 or III_RS25345 or III_RS17145 or III_RS09800

9. 7-methyl-3-hydroxy-octanoyl-ACP hydro-lyase, EC 4.2.1.59
   7-methyl-3-hydroxy-octanoyl-ACP → 7-methyl-trans-oct-2-enoyl-ACP + Water  (cytosol)

10. 7-methyl-trans-oct-2-enoyl-ACPNAD+ oxidoreductase (A-specific), EC 1.3.1.9
   7-methyl-trans-oct-2-enoyl-ACP + proton + Nicotinamide adenine dinucleotide - reduced → 7-methyl-octanoyl-ACP + Nicotinamide adenine dinucleotide  (cytosol)
   Genes: III_RS20470

11. 7-methyl-octanoyl-ACPmalonyl-[acyl-carrier-protein] C-acyltransferase (decarboxylating), EC 2.3.1.41
   7-methyl-octanoyl-ACP + proton + Malonyl-[acyl-carrier protein] → 9-methyl-3-oxo-decanoyl-ACP + acyl carrier protein + Carbon dioxide  (cytosol)
   Genes: III_RS20685 and III_RS20690

12. 9-methyl-3-oxo-decanoyl-ACPNADP+ oxidoreductase, EC 1.1.1.100
   9-methyl-3-oxo-decanoyl-ACP + proton + Nicotinamide adenine dinucleotide phosphate - reduced ⇌ 9-methyl-3-hydroxy-decanoyl-ACP + Nicotinamide adenine dinucleotide phosphate  (cytosol)
   Genes: III_RS09800 or III_RS08275 or III_RS25345 or III_RS17145 or III_RS04540 or III_RS28265 or III_RS07440 or III_RS15615 or III_RS14360

13. 9-methyl-3-hydroxy-decanoyl-ACP hydro-lyase, EC 4.2.1.59
   9-methyl-3-hydroxy-decanoyl-ACP → 9-methyl-trans-dec-2-enoyl-ACP + Water  (cytosol)

14. 9-methyl-trans-dec-2-enoyl-ACPNAD+ oxidoreductase (A-specific), EC 1.3.1.9
   9-methyl-trans-dec-2-enoyl-ACP + proton + Nicotinamide adenine dinucleotide - reduced → 9-methyl-decanoyl-ACP + Nicotinamide adenine dinucleotide  (cytosol)
   Genes: III_RS20470

15. 9-methyl-decanoyl-ACPmalonyl-[acyl-carrier-protein] C-acyltransferase (decarboxylating), EC 2.3.1.41
   9-methyl-decanoyl-ACP + proton + Malonyl-[acyl-carrier protein] → 11-methyl-3-oxo-dodecanoyl-ACP + acyl carrier protein + Carbon dioxide  (cytosol)
   Genes: III_RS20685 and III_RS20690

16. 11-methyl-3-oxo-dodecanoyl-ACPNADP+ oxidoreductase, EC 1.1.1.100
   11-methyl-3-oxo-dodecanoyl-ACP + proton + Nicotinamide adenine dinucleotide phosphate - reduced ⇌ 11-methyl-3-hydroxy-dodecanoyl-ACP + Nicotinamide adenine dinucleotide phosphate  (cytosol)
   Genes: III_RS25345 or III_RS08275 or III_RS17145 or III_RS09800 or III_RS15615 or III_RS14360 or III_RS04540 or III_RS28265 or III_RS07440

17. 11-methyl-3-hydroxy-dodecanoyl-ACP hydro-lyase, EC 4.2.1.59
   11-methyl-3-hydroxy-dodecanoyl-ACP → 11-methyl-trans-dodec-2-enoyl-ACP + Water  (cytosol)

18. 11-methyl-trans-dodec-2-enoyl-ACPNAD+ oxidoreductase (A-specific), EC 1.3.1.9
   11-methyl-trans-dodec-2-enoyl-ACP + proton + Nicotinamide adenine dinucleotide - reduced → 11-methyl-dodecanoyl-ACP + Nicotinamide adenine dinucleotide  (cytosol)
   Genes: III_RS20470

19. 11-methyl-dodecanoyl-ACPmalonyl-[acyl-carrier-protein] C-acyltransferase (decarboxylating), EC 2.3.1.41
   11-methyl-dodecanoyl-ACP + proton + Malonyl-[acyl-carrier protein] → 13-methyl-3-oxo-tetra-decanoyl-ACP + acyl carrier protein + Carbon dioxide  (cytosol)
   Genes: III_RS20685 and III_RS20690

20. 13-methyl-3-oxo-tetra-decanoyl-ACPNADP+ oxidoreductase, EC 1.1.1.100
   13-methyl-3-oxo-tetra-decanoyl-ACP + proton + Nicotinamide adenine dinucleotide phosphate - reduced ⇌ 13-methyl-3-hydroxy-tetra-decanoyl-ACP + Nicotinamide adenine dinucleotide phosphate  (cytosol)
   Genes: III_RS09800 or III_RS25345 or III_RS08275 or III_RS17145 or III_RS04540 or III_RS28265 or III_RS07440 or III_RS15615 or III_RS14360

21. 13-methyl-3-hydroxy-tetra-decanoyl-ACP hydro-lyase, EC 4.2.1.59
   13-methyl-3-hydroxy-tetra-decanoyl-ACP → 13-methyl-trans-tetra-dec-2-enoyl-ACP + Water  (cytosol)

22. 13-methyl-trans-tetra-dec-2-enoyl-ACPNAD+ oxidoreductase (A-specific), EC 1.3.1.9
   13-methyl-trans-tetra-dec-2-enoyl-ACP + proton + Nicotinamide adenine dinucleotide - reduced → 13-methyl-tetra-decanoyl-ACP + Nicotinamide adenine dinucleotide  (cytosol)
   Genes: III_RS20470

23. 13-methyl-tetra-decanoyl-ACPmalonyl-[acyl-carrier-protein] C-acyltransferase (decarboxylating), EC 2.3.1.41
   13-methyl-tetra-decanoyl-ACP + proton + Malonyl-[acyl-carrier protein] → 15-methyl-3-oxo-hexa-decanoyl-ACP + acyl carrier protein + Carbon dioxide  (cytosol)
   Genes: III_RS20685 and III_RS20690

24. 15-methyl-3-oxo-hexa-decanoyl-ACPNADP+ oxidoreductase, EC 1.1.1.100
   15-methyl-3-oxo-hexa-decanoyl-ACP + proton + Nicotinamide adenine dinucleotide phosphate - reduced ⇌ 15-methyl-3-hydroxy-hexa-decanoyl-ACP + Nicotinamide adenine dinucleotide phosphate  (cytosol)
   Genes: III_RS28265 or III_RS04540 or III_RS07440 or III_RS15615 or III_RS14360 or III_RS09800 or III_RS25345 or III_RS08275 or III_RS17145

25. 15-methyl-3-hydroxy-hexa-decanoyl-ACP hydro-lyase, EC 4.2.1.59
   15-methyl-3-hydroxy-hexa-decanoyl-ACP → 15-methyl-trans-hexa-dec-2-enoyl-ACP + Water  (cytosol)

26. 15-methyl-trans-hexa-dec-2-enoyl-ACPNAD+ oxidoreductase (A-specific), EC 1.3.1.9
   15-methyl-trans-hexa-dec-2-enoyl-ACP + proton + Nicotinamide adenine dinucleotide - reduced → 15-methyl-hexa-decanoyl-ACP + Nicotinamide adenine dinucleotide  (cytosol)
   Genes: III_RS20470

27. 4-methyl-3-oxo-hexanoyl-ACPmalonyl-[acyl-carrier-protein] C-acyltransferase (decarboxylating), EC 2.3.1.41
   2-methylbutanoyl-ACP,2-methylbutyryl-ACP + proton + Malonyl-[acyl-carrier protein] → 4-methyl-3-oxo-hexanoyl-ACP + acyl carrier protein + Carbon dioxide  (cytosol)
   Genes: III_RS20685 and III_RS20690

28. 4-methyl-3-oxo-hexanoyl-ACPNADP+ oxidoreductase, EC 1.1.1.100
   4-methyl-3-oxo-hexanoyl-ACP + proton + Nicotinamide adenine dinucleotide phosphate - reduced ⇌ 4-methyl-3-hydroxy-hexanoyl-ACP + Nicotinamide adenine dinucleotide phosphate  (cytosol)
   Genes: III_RS15615 or III_RS14360 or III_RS07440 or III_RS04540 or III_RS28265 or III_RS25345 or III_RS08275 or III_RS17145 or III_RS09800

29. 4-methyl-3-hydroxy-hexanoyl-ACP hydro-lyase, EC 4.2.1.59
   4-methyl-3-hydroxy-hexanoyl-ACP → 4-methyl-trans-hex-2-enoyl-ACP + Water  (cytosol)

30. 4-methyl-trans-hex-2-enoyl-ACPNAD+ oxidoreductase (A-specific), EC 1.3.1.9
   4-methyl-trans-hex-2-enoyl-ACP + proton + Nicotinamide adenine dinucleotide - reduced → 4-methyl-hexanoyl-ACP + Nicotinamide adenine dinucleotide  (cytosol)
   Genes: III_RS20470

31. 4-methyl-hexanoyl-ACPmalonyl-[acyl-carrier-protein] C-acyltransferase (decarboxylating), EC 2.3.1.41
   4-methyl-hexanoyl-ACP + proton + Malonyl-[acyl-carrier protein] → 6-methyl-3-oxo-octanoyl-ACP + acyl carrier protein + Carbon dioxide  (cytosol)
   Genes: III_RS20690 and III_RS20685

32. 6-methyl-3-oxo-octanoyl-ACPNADP+ oxidoreductase, EC 1.1.1.100
   6-methyl-3-oxo-octanoyl-ACP + proton + Nicotinamide adenine dinucleotide phosphate - reduced ⇌ 6-methyl-3-hydroxy-octanoyl-ACP + Nicotinamide adenine dinucleotide phosphate  (cytosol)
   Genes: III_RS15615 or III_RS14360 or III_RS07440 or III_RS04540 or III_RS28265 or III_RS25345 or III_RS08275 or III_RS17145 or III_RS09800

33. 6-methyl-3-hydroxy-octanoyl-ACP hydro-lyase, EC 4.2.1.59
   6-methyl-3-hydroxy-octanoyl-ACP → 6-methyl-trans-oct-2-enoyl-ACP + Water  (cytosol)

34. 6-methyl-trans-oct-2-enoyl-ACPNAD+ oxidoreductase (A-specific), EC 1.3.1.9
   6-methyl-trans-oct-2-enoyl-ACP + proton + Nicotinamide adenine dinucleotide - reduced → 6-methyl-octanoyl-ACP + Nicotinamide adenine dinucleotide  (cytosol)
   Genes: III_RS20470

35. 6-methyl-octanoyl-ACPmalonyl-[acyl-carrier-protein] C-acyltransferase (decarboxylating), EC 2.3.1.41
   6-methyl-octanoyl-ACP + proton + Malonyl-[acyl-carrier protein] → 8-methyl-3-oxo-decanoyl-ACP + acyl carrier protein + Carbon dioxide  (cytosol)
   Genes: III_RS20690 and III_RS20685

36. 8-methyl-3-oxo-decanoyl-ACPNADP+ oxidoreductase, EC 1.1.1.100
   8-methyl-3-oxo-decanoyl-ACP + proton + Nicotinamide adenine dinucleotide phosphate - reduced ⇌ 8-methyl-3-hydroxy-decanoyl-ACP + Nicotinamide adenine dinucleotide phosphate  (cytosol)
   Genes: III_RS09800 or III_RS17145 or III_RS08275 or III_RS25345 or III_RS04540 or III_RS28265 or III_RS07440 or III_RS14360 or III_RS15615

37. 8-methyl-3-hydroxy-decanoyl-ACP hydro-lyase, EC 4.2.1.59
   8-methyl-3-hydroxy-decanoyl-ACP → 8-methyl-trans-dec-2-enoyl-ACP + Water  (cytosol)

38. 8-methyl-trans-dec-2-enoyl-ACPNAD+ oxidoreductase (A-specific), EC 1.3.1.9
   8-methyl-trans-dec-2-enoyl-ACP + proton + Nicotinamide adenine dinucleotide - reduced → 8-methyl-decanoyl-ACP + Nicotinamide adenine dinucleotide  (cytosol)
   Genes: III_RS20470

39. 8-methyl-decanoyl-ACPmalonyl-[acyl-carrier-protein] C-acyltransferase (decarboxylating), EC 2.3.1.41
   8-methyl-decanoyl-ACP + proton + Malonyl-[acyl-carrier protein] → 10-methyl-3-oxo-dodecanoyl-ACP + acyl carrier protein + Carbon dioxide  (cytosol)
   Genes: III_RS20690 and III_RS20685

40. 10-methyl-3-oxo-dodecanoyl-ACPNADP+ oxidoreductase, EC 1.1.1.100
   10-methyl-3-oxo-dodecanoyl-ACP + proton + Nicotinamide adenine dinucleotide phosphate - reduced ⇌ 10-methyl-3-hydroxy-dodecanoyl-ACP + Nicotinamide adenine dinucleotide phosphate  (cytosol)
   Genes: III_RS14360 or III_RS15615 or III_RS04540 or III_RS28265 or III_RS07440 or III_RS17145 or III_RS08275 or III_RS25345 or III_RS09800

41. 10-methyl-3-hydroxy-dodecanoyl-ACP hydro-lyase, EC 4.2.1.59
   10-methyl-3-hydroxy-dodecanoyl-ACP → 10-methyl-trans-dodec-2-enoyl-ACP + Water  (cytosol)

42. 10-methyl-trans-dodec-2-enoyl-ACPNAD+ oxidoreductase (A-specific), EC 1.3.1.9
   10-methyl-trans-dodec-2-enoyl-ACP + proton + Nicotinamide adenine dinucleotide - reduced → 10-methyl-dodecanoyl-ACP + Nicotinamide adenine dinucleotide  (cytosol)
   Genes: III_RS20470

43. 10-methyl-dodecanoyl-ACPmalonyl-[acyl-carrier-protein] C-acyltransferase (decarboxylating), EC 2.3.1.41
   10-methyl-dodecanoyl-ACP + proton + Malonyl-[acyl-carrier protein] → 12-methyl-3-oxo-tetra-decanoyl-ACP + acyl carrier protein + Carbon dioxide  (cytosol)
   Genes: III_RS20690 and III_RS20685

44. 12-methyl-3-oxo-tetra-decanoyl-ACPNADP+ oxidoreductase, EC 1.1.1.100
   12-methyl-3-oxo-tetra-decanoyl-ACP + proton + Nicotinamide adenine dinucleotide phosphate - reduced ⇌ 12-methyl-3-hydroxy-tetra-decanoyl-ACP + Nicotinamide adenine dinucleotide phosphate  (cytosol)
   Genes: III_RS15615 or III_RS14360 or III_RS07440 or III_RS04540 or III_RS28265 or III_RS08275 or III_RS25345 or III_RS17145 or III_RS09800

45. 12-methyl-3-hydroxy-tetra-decanoyl-ACP hydro-lyase, EC 4.2.1.59
   12-methyl-3-hydroxy-tetra-decanoyl-ACP → 12-methyl-trans-tetra-dec-2-enoyl-ACP + Water  (cytosol)

46. 12-methyl-trans-tetra-dec-2-enoyl-ACPNAD+ oxidoreductase (A-specific), EC 1.3.1.9
   12-methyl-trans-tetra-dec-2-enoyl-ACP + proton + Nicotinamide adenine dinucleotide - reduced → 12-methyl-tetra-decanoyl-ACP + Nicotinamide adenine dinucleotide  (cytosol)
   Genes: III_RS20470

47. 12-methyl-tetra-decanoyl-ACPmalonyl-[acyl-carrier-protein] C-acyltransferase (decarboxylating), EC 2.3.1.41
   12-methyl-tetra-decanoyl-ACP + proton + Malonyl-[acyl-carrier protein] → 14-methyl-3-oxo-hexa-decanoyl-ACP + acyl carrier protein + Carbon dioxide  (cytosol)
   Genes: III_RS20685 and III_RS20690

48. 14-methyl-3-oxo-hexa-decanoyl-ACPNADP+ oxidoreductase, EC 1.1.1.100
   14-methyl-3-oxo-hexa-decanoyl-ACP + proton + Nicotinamide adenine dinucleotide phosphate - reduced ⇌ 14-methyl-3-hydroxy-hexa-decanoyl-ACP + Nicotinamide adenine dinucleotide phosphate  (cytosol)
   Genes: III_RS04540 or III_RS28265 or III_RS07440 or III_RS14360 or III_RS15615 or III_RS09800 or III_RS17145 or III_RS25345 or III_RS08275

49. 14-methyl-3-hydroxy-hexa-decanoyl-ACP hydro-lyase, EC 4.2.1.59
   14-methyl-3-hydroxy-hexa-decanoyl-ACP → 14-methyl-trans-hexa-dec-2-enoyl-ACP + Water  (cytosol)

50. 14-methyl-trans-hexa-dec-2-enoyl-ACPNAD+ oxidoreductase (A-specific), EC 1.3.1.9
   14-methyl-trans-hexa-dec-2-enoyl-ACP + proton + Nicotinamide adenine dinucleotide - reduced → 14-methyl-hexa-decanoyl-ACP + Nicotinamide adenine dinucleotide  (cytosol)
   Genes: III_RS20470

51. 10-methyl-trans-undec-2-enoyl-ACPNAD+ oxidoreductase (A-specific), EC 1.3.1.9
   10-methyl-trans-undec-2-enoyl-ACP + proton + Nicotinamide adenine dinucleotide - reduced → 10-methyl-undecanoyl-ACP + Nicotinamide adenine dinucleotide  (cytosol)
   Genes: III_RS20470

52. 10-methyl-undecanoyl-ACPmalonyl-[acyl-carrier-protein] C-acyltransferase (decarboxylating), EC 2.3.1.41
   10-methyl-undecanoyl-ACP + proton + Malonyl-[acyl-carrier protein] → 12-methyl-3-oxo-tridecanoyl-ACP + acyl carrier protein + Carbon dioxide  (cytosol)
   Genes: III_RS20685 and III_RS20690

53. 12-methyl-3-oxo-tridecanoyl-ACPNADP+ oxidoreductase, EC 1.1.1.100
   12-methyl-3-oxo-tridecanoyl-ACP + proton + Nicotinamide adenine dinucleotide phosphate - reduced ⇌ 12-methyl-3-hydroxy-tridecanoyl-ACP + Nicotinamide adenine dinucleotide phosphate  (cytosol)
   Genes: III_RS14360 or III_RS15615 or III_RS04540 or III_RS28265 or III_RS07440 or III_RS17145 or III_RS25345 or III_RS08275 or III_RS09800

54. 12-methyl-trans-tridec-2-enoyl-ACPNAD+ oxidoreductase (A-specific), EC 1.3.1.9
   12-methyl-trans-tridec-2-enoyl-ACP + proton + Nicotinamide adenine dinucleotide - reduced → 12-methyl-tridecanoyl-ACP + Nicotinamide adenine dinucleotide  (cytosol)
   Genes: III_RS20470

55. 12-methyl-tridecanoyl-ACPmalonyl-[acyl-carrier-protein] C-acyltransferase (decarboxylating), EC 2.3.1.41
   12-methyl-tridecanoyl-ACP + proton + Malonyl-[acyl-carrier protein] → 14-methyl-3-oxo-pentadecanoyl-ACP + acyl carrier protein + Carbon dioxide  (cytosol)
   Genes: III_RS20690 and III_RS20685

56. 14-methyl-3-oxo-pentadecanoyl-ACPNADP+ oxidoreductase, EC 1.1.1.100
   14-methyl-3-oxo-pentadecanoyl-ACP + proton + Nicotinamide adenine dinucleotide phosphate - reduced ⇌ 14-methyl-3-hydroxy-pentadecanoyl-ACP + Nicotinamide adenine dinucleotide phosphate  (cytosol)
   Genes: III_RS07440 or III_RS28265 or III_RS04540 or III_RS15615 or III_RS14360 or III_RS09800 or III_RS25345 or III_RS08275 or III_RS17145

57. 14-methyl-trans-pentadec-2-enoyl-ACPNAD+ oxidoreductase (A-specific), EC 1.3.1.9
   14-methyl-trans-pentadec-2-enoyl-ACP + proton + Nicotinamide adenine dinucleotide - reduced → 14-methyl-pentadecanoyl-ACP + Nicotinamide adenine dinucleotide  (cytosol)
   Genes: III_RS20470

58. 4-methyl-trans-pent-2-enoyl-ACPNAD+ oxidoreductase (A-specific), EC 1.3.1.9
   4-methyl-trans-pent-2-enoyl-ACP + proton + Nicotinamide adenine dinucleotide - reduced → 4-methyl-pentanoyl-ACP + Nicotinamide adenine dinucleotide  (cytosol)
   Genes: III_RS20470

59. 4-methyl-pentanoyl-ACPmalonyl-[acyl-carrier-protein] C-acyltransferase (decarboxylating), EC 2.3.1.41
   4-methyl-pentanoyl-ACP + proton + Malonyl-[acyl-carrier protein] → 6-methyl-3-oxo-heptanoyl-ACP + acyl carrier protein + Carbon dioxide  (cytosol)
   Genes: III_RS20690 and III_RS20685

60. 6-methyl-3-oxo-heptanoyl-ACPNADP+ oxidoreductase, EC 1.1.1.100
   6-methyl-3-oxo-heptanoyl-ACP + proton + Nicotinamide adenine dinucleotide phosphate - reduced ⇌ 6-methyl-3-hydroxy-heptanoyl-ACP + Nicotinamide adenine dinucleotide phosphate  (cytosol)
   Genes: III_RS25345 or III_RS08275 or III_RS17145 or III_RS09800 or III_RS15615 or III_RS14360 or III_RS07440 or III_RS04540 or III_RS28265

61. 6-methyl-trans-hept-2-enoyl-ACPNAD+ oxidoreductase (A-specific), EC 1.3.1.9
   6-methyl-trans-hept-2-enoyl-ACP + proton + Nicotinamide adenine dinucleotide - reduced → 6-methyl-heptanoyl-ACP + Nicotinamide adenine dinucleotide  (cytosol)
   Genes: III_RS20470

62. 6-methyl-heptanoyl-ACPmalonyl-[acyl-carrier-protein] C-acyltransferase (decarboxylating), EC 2.3.1.41
   6-methyl-heptanoyl-ACP + proton + Malonyl-[acyl-carrier protein] → 8-methyl-3-oxo-nonanoyl-ACP + acyl carrier protein + Carbon dioxide  (cytosol)
   Genes: III_RS20690 and III_RS20685

63. 8-methyl-3-oxo-nonanoyl-ACPNADP+ oxidoreductase, EC 1.1.1.100
   8-methyl-3-oxo-nonanoyl-ACP + proton + Nicotinamide adenine dinucleotide phosphate - reduced ⇌ 8-methyl-3-hydroxy-nonanoyl-ACP + Nicotinamide adenine dinucleotide phosphate  (cytosol)
   Genes: III_RS15615 or III_RS14360 or III_RS28265 or III_RS04540 or III_RS07440 or III_RS08275 or III_RS25345 or III_RS17145 or III_RS09800

64. 8-methyl-trans-non-2-enoyl-ACPNAD+ oxidoreductase (A-specific), EC 1.3.1.9
   8-methyl-trans-non-2-enoyl-ACP + proton + Nicotinamide adenine dinucleotide - reduced → 8-methyl-nonanoyl-ACP + Nicotinamide adenine dinucleotide  (cytosol)
   Genes: III_RS20470

65. 8-methyl-nonanoyl-ACPmalonyl-[acyl-carrier-protein] C-acyltransferase (decarboxylating), EC 2.3.1.41
   8-methyl-nonanoyl-ACP + proton + Malonyl-[acyl-carrier protein] → 10-methyl-3-oxo-undecanoyl-ACP + acyl carrier protein + Carbon dioxide  (cytosol)
   Genes: III_RS20685 and III_RS20690

66. 10-methyl-3-oxo-undecanoyl-ACPNADP+ oxidoreductase, EC 1.1.1.100
   10-methyl-3-oxo-undecanoyl-ACP + proton + Nicotinamide adenine dinucleotide phosphate - reduced ⇌ 10-methyl-3-hydroxy-undecanoyl-ACP + Nicotinamide adenine dinucleotide phosphate  (cytosol)
   Genes: III_RS07440 or III_RS04540 or III_RS28265 or III_RS15615 or III_RS14360 or III_RS09800 or III_RS08275 or III_RS25345 or III_RS17145

67. 3-hydroxyacyl-CoA dehydratase (3-hydroxyisobutyryl-CoA), EC 4.2.1.17
   2-Methylprop-2-enoyl-CoA + Water → (S)-3-Hydroxyisobutyryl-CoA  (cytosol)
   Genes: III_RS05020 or WP_002015489.1 or WP_002010905.1 or WP_002129189.1 or WP_002032823.1 or WP_002088868.1 or WP_002168018.1

68. 3-hydroxyacyl-CoA ((R)-3-hydroxybutanoyl-CoA), EC 4.2.1.55
   (R)-3-hydroxybutanoyl-CoA(4-) ⇌ crotonoyl-CoA(4-) + Water  (cytosol)
   Genes: III_RS22030 or WP_001067911.1 or WP_002017012.1 or III_RS20015

69. 3-hydroxyacyl-CoA dehydratase (3-hydroxybutanoyl-CoA), EC 4.2.1.17
   (S)-3-hydroxybutanoyl-CoA(4-) ⇌ crotonoyl-CoA(4-) + Water  (cytosol)
   Genes: III_RS05020 or WP_002015489.1 or WP_002032823.1 or WP_002010905.1 or WP_002129189.1 or WP_002088868.1 or WP_002168018.1

70. 2-Methylprop-2-enoyl-CoA (2-Methylbut-2-enoyl-CoA), EC 4.2.1.17
   2-methylcrotonoyl-CoA(4-) + Water ⇌ (2S,3S)-3-hydroxy-2-methylbutanoyl-CoA(4-)  (cytosol)
   Genes: (III_RS05020 or WP_002168018.1 or WP_002032823.1 or WP_002010905.1 or WP_002088868.1 or WP_002129189.1 or WP_002015489.1) or III_RS02590

71. 3-hydroxyacyl-CoA dehydrogenase (2-Methylacetoacetyl-CoA), EC 1.1.1.35
   (2S,3S)-3-hydroxy-2-methylbutanoyl-CoA(4-) + Nicotinamide adenine dinucleotide ⇌ 2-methylacetoacetyl-CoA(4-) + proton + Nicotinamide adenine dinucleotide - reduced  (cytosol)
   Genes: ((WP_002015954.1 or III_RS02590) and III_RS02590) or (III_RS02590 or WP_002015954.1)

72. Fatty-Acid- Coenzyme A Ligase (Tetradecanoate), EC 6.2.1.3
   ATP + Coenzyme A + tetradecanoate (n-C14:0) → AMP + Diphosphate + Tetradecanoyl-CoA (n-C14:0CoA)  (cytosol)
   Genes: III_RS10495 or III_RS05010 or WP_002167615.1 or III_RS14280 or III_RS09520 or III_RS21065 or III_RS22100 or WP_002168931.1 or III_RS12580 or WP_002169072.1 or WP_002167835.1

73. C160 Fatty Acid Activation, EC 6.2.1.3
   ATP + Coenzyme A + Hexadecanoate (n-C16:0) → AMP + Palmitoyl-CoA (n-C16:0CoA) + Diphosphate  (cytosol)
   Genes: (III_RS09520 or III_RS14280 or III_RS21065 or III_RS22100 or III_RS10495 or III_RS05010 or WP_002167615.1 or III_RS12580 or WP_002169072.1 or WP_002167835.1 or WP_002168931.1) or III_RS14565

74. Fatty-Acid- Coenzyme A Ligase (Hexadecenoate)
   ATP + Coenzyme A + Hexadecenoate (n-C16:1) ⇌ AMP + Hexadecenoyl-CoA (n-C16:1CoA) + Diphosphate  (cytosol)
   Genes: III_RS21065 or III_RS14280 or III_RS09520 or III_RS22100 or III_RS10495 or WP_002167615.1 or III_RS05010 or WP_002167835.1 or WP_002169072.1 or III_RS12580 or WP_002168931.1

75. C180 Fatty Acid Activation, EC 6.2.1.3
   ATP + Coenzyme A + octadecanoate (n-C18:0) → AMP + Diphosphate + Stearoyl-CoA (n-C18:0CoA)  (cytosol)
   Genes: III_RS10495 or III_RS05010 or WP_002167615.1 or III_RS14280 or III_RS09520 or III_RS21065 or III_RS22100 or WP_002168931.1 or III_RS12580 or WP_002169072.1 or WP_002167835.1

76. C181 Fatty Acid Activation, EC 6.2.1.3
   ATP + Coenzyme A + octadecenoate (n-C18:1) → AMP + Octadecenoyl-CoA (n-C18:1CoA) + Diphosphate  (cytosol)
   Genes: WP_002168931.1 or WP_002169072.1 or WP_002167835.1 or III_RS12580 or WP_002167615.1 or III_RS05010 or III_RS10495 or III_RS22100 or III_RS21065 or III_RS09520 or III_RS14280

77. fatty-acid--CoA ligase (ANTEISO15), EC 6.2.1.3
   ATP + Coenzyme A + Fatty acid (Anteiso-C15:0) ⇌ fa4coa,Anteiso-C15:0 CoA Anteisopentadecanoyl-CoA + AMP + Diphosphate  (cytosol)
   Genes: III_RS22100 or III_RS09520 or III_RS14280 or III_RS21065 or III_RS05010 or WP_002167615.1 or III_RS10495 or III_RS12580 or WP_002169072.1 or WP_002167835.1 or WP_002168931.1

78. fatty-acid--CoA ligase (ANTEISO17), EC 6.2.1.3
   ATP + Coenzyme A + Fatty acid (Anteiso-C17:0) ⇌ fa12coa,Anteiso-C17:0 CoA Anteisoheptadecanoyl-CoA + AMP + Diphosphate  (cytosol)
   Genes: WP_002168931.1 or WP_002167835.1 or WP_002169072.1 or III_RS12580 or III_RS10495 or WP_002167615.1 or III_RS05010 or III_RS21065 or III_RS09520 or III_RS14280 or III_RS22100

79. fatty-acid--CoA ligase (ISO14), EC 6.2.1.3
   ATP + Coenzyme A + Fatty acid (Iso-C14:0) ⇌ AMP + fa1coa,Iso-C14:0 CoA Isotetradecanoyl-CoA + Diphosphate  (cytosol)
   Genes: WP_002169072.1 or WP_002167835.1 or III_RS12580 or WP_002168931.1 or III_RS22100 or III_RS21065 or III_RS14280 or III_RS09520 or WP_002167615.1 or III_RS05010 or III_RS10495

80. fatty-acid--CoA ligase (ISO15), EC 6.2.1.3
   ATP + Coenzyme A + Fatty acid (Iso-C15:0) ⇌ AMP + fa3coa,Iso-C15:0 CoA Isopentadecanoyl-CoA + Diphosphate  (cytosol)
   Genes: WP_002168931.1 or WP_002167835.1 or WP_002169072.1 or III_RS12580 or WP_002167615.1 or III_RS05010 or III_RS10495 or III_RS22100 or III_RS21065 or III_RS14280 or III_RS09520

81. fatty-acid--CoA ligase (ISO16), EC 6.2.1.3
   ATP + Coenzyme A + Fatty acid (iso-C16:0) ⇌ AMP + fa6coa,Iso-C16:0 CoA Isohexadecanoyl-CoA + Diphosphate  (cytosol)
   Genes: WP_002168931.1 or III_RS12580 or WP_002167835.1 or WP_002169072.1 or III_RS05010 or WP_002167615.1 or III_RS10495 or III_RS22100 or III_RS09520 or III_RS14280 or III_RS21065

82. fatty-acid--CoA ligase (ISO17), EC 6.2.1.3
   ATP + Coenzyme A + Fatty acid (Iso-C17:0) ⇌ AMP + fa11coa, Iso-C17:0 CoA Isoheptadecanoyl-CoA + Diphosphate  (cytosol)
   Genes: III_RS12580 or WP_002167835.1 or WP_002169072.1 or WP_002168931.1 or III_RS09520 or III_RS14280 or III_RS21065 or III_RS22100 or III_RS10495 or III_RS05010 or WP_002167615.1

83. 3-hydroxyacyl-CoA dehydrogenase (acetoacetyl-CoA), EC 1.1.1.35
   Acetoacetyl-CoA + proton + Nicotinamide adenine dinucleotide - reduced ⇌ (S)-3-hydroxybutanoyl-CoA(4-) + Nicotinamide adenine dinucleotide  (cytosol)
   Genes: ((III_RS02590 or WP_002015954.1) and III_RS02590) or (WP_002015954.1 or III_RS02590)

84. 3-hydroxyacyl-CoA dehydrogenase (3-oxohexanoyl-CoA), EC 1.1.1.35
   3-Oxohexanoyl-CoA + proton + Nicotinamide adenine dinucleotide - reduced ⇌ (S)-3-Hydroxyhexanoyl-CoA + Nicotinamide adenine dinucleotide  (cytosol)
   Genes: (III_RS02590 and (WP_002015954.1 or III_RS02590)) or (WP_002015954.1 or III_RS02590)

85. 3-hydroxyacyl-CoA dehydrogenase (3-oxooctanoyl-CoA), EC 1.1.1.35
   3-Oxooctanoyl-CoA + proton + Nicotinamide adenine dinucleotide - reduced ⇌ (S)-3-Hydroxyoctanoyl-CoA + Nicotinamide adenine dinucleotide  (cytosol)
   Genes: (III_RS02590 and (III_RS02590 or WP_002015954.1)) or (III_RS02590 or WP_002015954.1)

86. 3-hydroxyacyl-CoA dehydratase (3-hydroxyoctanoyl-CoA), EC 4.2.1.17
   (S)-3-Hydroxyoctanoyl-CoA ⇌ Water + trans-Oct-2-enoyl-CoA  (cytosol)
   Genes: WP_002010905.1 or WP_002129189.1 or WP_002032823.1 or WP_002088868.1 or WP_002015489.1 or WP_002168018.1 or III_RS05020

87. 3-hydroxyacyl-CoA dehydrogenase (3-oxodecanoyl-CoA), EC 1.1.1.35
   3-Oxodecanoyl-CoA + proton + Nicotinamide adenine dinucleotide - reduced ⇌ (S)-3-Hydroxydecanoyl-CoA + Nicotinamide adenine dinucleotide  (cytosol)
   Genes: ((WP_002015954.1 or III_RS02590) and III_RS02590) or (III_RS02590 or WP_002015954.1)

88. 3-hydroxyacyl-CoA dehydratase (3-hydroxydecanoyl-CoA), EC 4.2.1.17
   (S)-3-Hydroxydecanoyl-CoA ⇌ trans-Dec-2-enoyl-CoA + Water  (cytosol)
   Genes: WP_002015489.1 or WP_002010905.1 or WP_002129189.1 or WP_002032823.1 or WP_002088868.1 or WP_002168018.1 or III_RS05020

89. 3-hydroxyacyl-CoA dehydrogenase (3-oxododecanoyl-CoA), EC 1.1.1.35
   3-Oxododecanoyl-CoA + proton + Nicotinamide adenine dinucleotide - reduced ⇌ (S)-3-Hydroxydodecanoyl-CoA + Nicotinamide adenine dinucleotide  (cytosol)
   Genes: (III_RS02590 and (WP_002015954.1 or III_RS02590)) or (III_RS02590 or WP_002015954.1)

90. 3-hydroxyacyl-CoA dehydratase (3-hydroxydodecanoyl-CoA), EC 4.2.1.17
   (S)-3-Hydroxydodecanoyl-CoA ⇌ trans-Dodec-2-enoyl-CoA + Water  (cytosol)
   Genes: III_RS05020 or WP_002015489.1 or WP_002010905.1 or WP_002032823.1 or WP_002129189.1 or WP_002088868.1 or WP_002168018.1

91. 3-hydroxyacyl-CoA dehydrogenase (3-oxotetradecanoyl-CoA), EC 1.1.1.35
   3-Oxotetradecanoyl-CoA + proton + Nicotinamide adenine dinucleotide - reduced ⇌ (S)-3-Hydroxytetradecanoyl-CoA + Nicotinamide adenine dinucleotide  (cytosol)
   Genes: ((WP_002015954.1 or III_RS02590) and III_RS02590) or (III_RS02590 or WP_002015954.1)

92. 3-hydroxyacyl-CoA dehydratase (3-hydroxytetradecanoyl-CoA), EC 4.2.1.17
   (S)-3-Hydroxytetradecanoyl-CoA ⇌ Water + trans-Tetradec-2-enoyl-CoA  (cytosol)
   Genes: WP_002168018.1 or WP_002010905.1 or WP_002088868.1 or WP_002032823.1 or WP_002129189.1 or WP_002015489.1 or III_RS05020

93. 3-hydroxyacyl-CoA dehydrogenase (3-oxohexadecanoyl-CoA), EC 1.1.1.35
   3-oxopalmitoyl-CoA(4-) + proton + Nicotinamide adenine dinucleotide - reduced ⇌ (S)-3-Hydroxyhexadecanoyl-CoA + Nicotinamide adenine dinucleotide  (cytosol)
   Genes: ((III_RS02590 or WP_002015954.1) and III_RS02590) or (III_RS02590 or WP_002015954.1)

94. 3-hydroxyacyl-CoA dehydratase (3-hydroxyhexadecanoyl-CoA), EC 4.2.1.17
   (S)-3-Hydroxyhexadecanoyl-CoA ⇌ Water + trans-Hexadec-2-enoyl-CoA  (cytosol)
   Genes: III_RS05020 or WP_002015489.1 or WP_002010905.1 or WP_002129189.1 or WP_002032823.1 or WP_002088868.1 or WP_002168018.1

95. 3-hydroxyadipyl-CoA dehydrogenase (NADH), EC 1.1.1.35
   (3S)-3-Hydroxyadipyl-CoA + Nicotinamide adenine dinucleotide → proton + Nicotinamide adenine dinucleotide - reduced + 3-Oxoadipyl-CoA  (cytosol)
   Genes: (III_RS02590 and (III_RS02590 or WP_002015954.1)) or (III_RS02590 or WP_002015954.1)

96. beta-ketoacyl-ACP synthase, EC 2.3.1.41
   Acetyl-ACP + proton + Malonyl-[acyl-carrier protein] → acyl carrier protein + Acetoacetyl-ACP + Carbon dioxide  (cytosol)
   Genes: III_RS20690 and III_RS20685

97. 3-oxoacyl-[acyl-carrier-protein] reductase (n-C4:0), EC 1.1.1.100
   Acetoacetyl-ACP + proton + Nicotinamide adenine dinucleotide phosphate - reduced ⇌ (3R)-3-Hydroxyacyl-[acyl-carrier protein] + Nicotinamide adenine dinucleotide phosphate  (cytosol)
   Genes: III_RS25345 or III_RS08275 or III_RS17145 or III_RS09800 or III_RS15615 or III_RS14360 or III_RS07440 or III_RS04540 or III_RS28265

98. 3-hydroxyacyl-[acyl-carrier-protein] dehydratase (n-C4:0), EC 4.2.1.59
   (3R)-3-Hydroxyacyl-[acyl-carrier protein] → But-2-enoyl-[acyl-carrier protein] + Water  (cytosol)

99. enoyl-[acyl-carrier-protein] reductase (NADH) (n-C4:0), EC 1.3.1.9
   But-2-enoyl-[acyl-carrier protein] + proton + Nicotinamide adenine dinucleotide - reduced → Butyryl-ACP (n-C4:0ACP) + Nicotinamide adenine dinucleotide  (cytosol)
   Genes: III_RS20470

100. 3-oxoacyl-[acyl-carrier-protein] synthase (n-C6:0), EC 2.3.1.41
   Butyryl-ACP (n-C4:0ACP) + proton + Malonyl-[acyl-carrier protein] → 3-Oxohexanoyl-[acyl-carrier protein] + acyl carrier protein + Carbon dioxide  (cytosol)
   Genes: III_RS20685 and III_RS20690

101. 3-oxoacyl-[acyl-carrier-protein] reductase (n-C6:0), EC 1.1.1.100
   3-Oxohexanoyl-[acyl-carrier protein] + proton + Nicotinamide adenine dinucleotide phosphate - reduced ⇌ (R)-3-Hydroxyhexanoyl-[acyl-carrier protein] + Nicotinamide adenine dinucleotide phosphate  (cytosol)
   Genes: III_RS14360 or III_RS15615 or III_RS28265 or III_RS04540 or III_RS07440 or III_RS17145 or III_RS08275 or III_RS25345 or III_RS09800

102. 3-hydroxyacyl-[acyl-carrier-protein] dehydratase (n-C6:0), EC 4.2.1.59
   (R)-3-Hydroxyhexanoyl-[acyl-carrier protein] → Water + trans-Hex-2-enoyl-[acyl-carrier protein]  (cytosol)

103. enoyl-[acyl-carrier-protein] reductase (NADH) (n-C6:0), EC 1.3.1.9
   proton + Nicotinamide adenine dinucleotide - reduced + trans-Hex-2-enoyl-[acyl-carrier protein] → Hexanoyl-ACP (n-C6:0ACP) + Nicotinamide adenine dinucleotide  (cytosol)
   Genes: III_RS20470

104. 3-oxoacyl-[acyl-carrier-protein] synthase (n-C8:0), EC 2.3.1.41
   proton + Hexanoyl-ACP (n-C6:0ACP) + Malonyl-[acyl-carrier protein] → 3-Oxooctanoyl-[acyl-carrier protein] + acyl carrier protein + Carbon dioxide  (cytosol)
   Genes: III_RS20690 and III_RS20685

105. 3-oxoacyl-[acyl-carrier-protein] reductase (n-C8:0), EC 1.1.1.100
   3-Oxooctanoyl-[acyl-carrier protein] + proton + Nicotinamide adenine dinucleotide phosphate - reduced ⇌ (R)-3-Hydroxyoctanoyl-[acyl-carrier protein] + Nicotinamide adenine dinucleotide phosphate  (cytosol)
   Genes: III_RS07440 or III_RS28265 or III_RS04540 or III_RS15615 or III_RS14360 or III_RS09800 or III_RS25345 or III_RS08275 or III_RS17145

106. 3-hydroxyacyl-[acyl-carrier-protein] dehydratase (n-C8:0), EC 4.2.1.59
   (R)-3-Hydroxyoctanoyl-[acyl-carrier protein] → Water + trans-Oct-2-enoyl-[acyl-carrier protein]  (cytosol)

107. enoyl-[acyl-carrier-protein] reductase (NADH) (n-C8:0), EC 1.3.1.9
   proton + Nicotinamide adenine dinucleotide - reduced + trans-Oct-2-enoyl-[acyl-carrier protein] → Nicotinamide adenine dinucleotide + Octanoyl-ACP (n-C8:0ACP)  (cytosol)
   Genes: III_RS20470

108. 3-oxoacyl-[acyl-carrier-protein] synthase (n-C10:0), EC 2.3.1.41
   proton + Malonyl-[acyl-carrier protein] + Octanoyl-ACP (n-C8:0ACP) → 3-Oxodecanoyl-[acyl-carrier protein] + acyl carrier protein + Carbon dioxide  (cytosol)
   Genes: III_RS20685 and III_RS20690

109. 3-oxoacyl-[acyl-carrier-protein] reductase (n-C10:0), EC 1.1.1.100
   3-Oxodecanoyl-[acyl-carrier protein] + proton + Nicotinamide adenine dinucleotide phosphate - reduced ⇌ (R)-3-Hydroxydecanoyl-[acyl-carrier protein] + Nicotinamide adenine dinucleotide phosphate  (cytosol)
   Genes: III_RS15615 or III_RS14360 or III_RS07440 or III_RS04540 or III_RS28265 or III_RS25345 or III_RS08275 or III_RS17145 or III_RS09800

110. 3-hydroxyacyl-[acyl-carrier-protein] dehydratase (n-C10:0), EC 4.2.1.59
   (R)-3-Hydroxydecanoyl-[acyl-carrier protein] → Water + trans-Dec-2-enoyl-[acyl-carrier protein]  (cytosol)

111. enoyl-[acyl-carrier-protein] reductase (NADH) (n-C10:0), EC 1.3.1.9
   proton + Nicotinamide adenine dinucleotide - reduced + trans-Dec-2-enoyl-[acyl-carrier protein] → Decanoyl-ACP (n-C10:0ACP) + Nicotinamide adenine dinucleotide  (cytosol)
   Genes: III_RS20470

112. 3-oxoacyl-[acyl-carrier-protein] synthase (n-C12:0), EC 2.3.1.41
   Decanoyl-ACP (n-C10:0ACP) + proton + Malonyl-[acyl-carrier protein] → 3-Oxododecanoyl-[acyl-carrier protein] + acyl carrier protein + Carbon dioxide  (cytosol)
   Genes: III_RS20685 and III_RS20690

113. 3-oxoacyl-[acyl-carrier-protein] reductase (n-C12:0), EC 1.1.1.100
   3-Oxododecanoyl-[acyl-carrier protein] + proton + Nicotinamide adenine dinucleotide phosphate - reduced ⇌ (R)-3-Hydroxydodecanoyl-[acyl-carrier protein] + Nicotinamide adenine dinucleotide phosphate  (cytosol)
   Genes: III_RS09800 or III_RS17145 or III_RS25345 or III_RS08275 or III_RS28265 or III_RS04540 or III_RS07440 or III_RS14360 or III_RS15615

114. 3-hydroxyacyl-[acyl-carrier-protein] dehydratase (n-C12:0), EC 4.2.1.59
   (R)-3-Hydroxydodecanoyl-[acyl-carrier protein] → Water + trans-Dodec-2-enoyl-[acyl-carrier protein]  (cytosol)

115. enoyl-[acyl-carrier-protein] reductase (NADH) (n-C12:0), EC 1.3.1.9
   proton + Nicotinamide adenine dinucleotide - reduced + trans-Dodec-2-enoyl-[acyl-carrier protein] → Dodecanoyl-ACP (n-C12:0ACP) + Nicotinamide adenine dinucleotide  (cytosol)
   Genes: III_RS20470

116. 3-oxoacyl-[acyl-carrier-protein] synthase (n-C14:0), EC 2.3.1.41
   Dodecanoyl-ACP (n-C12:0ACP) + proton + Malonyl-[acyl-carrier protein] → 3-Oxotetradecanoyl-[acyl-carrier protein] + acyl carrier protein + Carbon dioxide  (cytosol)
   Genes: III_RS20690 and III_RS20685

117. 3-oxoacyl-[acyl-carrier-protein] reductase (n-C14:0), EC 1.1.1.100
   3-Oxotetradecanoyl-[acyl-carrier protein] + proton + Nicotinamide adenine dinucleotide phosphate - reduced ⇌ (R)-3-Hydroxytetradecanoyl-[acyl-carrier protein] + Nicotinamide adenine dinucleotide phosphate  (cytosol)
   Genes: III_RS14360 or III_RS15615 or III_RS07440 or III_RS28265 or III_RS04540 or III_RS17145 or III_RS08275 or III_RS25345 or III_RS09800

118. 3-hydroxyacyl-[acyl-carrier-protein] dehydratase (n-C14:0), EC 4.2.1.59
   (R)-3-Hydroxytetradecanoyl-[acyl-carrier protein] → Water + trans-Tetradec-2-enoyl-[acyl-carrier protein]  (cytosol)

119. enoyl-[acyl-carrier-protein] reductase (NADH) (n-C14:0), EC 1.3.1.9
   proton + Nicotinamide adenine dinucleotide - reduced + trans-Tetradec-2-enoyl-[acyl-carrier protein] → Myristoyl-ACP (n-C14:0ACP) + Nicotinamide adenine dinucleotide  (cytosol)
   Genes: III_RS20470

120. 3-oxoacyl-[acyl-carrier-protein] synthase (n-C16:0), EC 2.3.1.41
   proton + Malonyl-[acyl-carrier protein] + Myristoyl-ACP (n-C14:0ACP) → 3-Oxohexadecanoyl-[acyl-carrier protein] + acyl carrier protein + Carbon dioxide  (cytosol)
   Genes: III_RS20690 and III_RS20685

121. 3-oxoacyl-[acyl-carrier-protein] reductase (n-C16:0), EC 1.1.1.100
   3-Oxohexadecanoyl-[acyl-carrier protein] + proton + Nicotinamide adenine dinucleotide phosphate - reduced ⇌ R-3-hydroxypalmitoyl-[acyl-carrier protein] + Nicotinamide adenine dinucleotide phosphate  (cytosol)
   Genes: III_RS15615 or III_RS14360 or III_RS07440 or III_RS28265 or III_RS04540 or III_RS08275 or III_RS25345 or III_RS17145 or III_RS09800

122. 3-hydroxyacyl-[acyl-carrier-protein] dehydratase (n-C16:0), EC 4.2.1.59
   R-3-hydroxypalmitoyl-[acyl-carrier protein] → Water + trans-Hexadec-2-enoyl-[acyl-carrier protein]  (cytosol)

123. enoyl-[acyl-carrier-protein] reductase (NADH) (n-C16:0), EC 1.3.1.9
   proton + Nicotinamide adenine dinucleotide - reduced + trans-Hexadec-2-enoyl-[acyl-carrier protein] → Nicotinamide adenine dinucleotide + Palmitoyl-ACP (n-C16:0ACP)  (cytosol)
   Genes: III_RS20470

124. 3-oxoacyl-[acyl-carrier-protein] synthase (n-C18:0), EC 2.3.1.41
   proton + Malonyl-[acyl-carrier protein] + Palmitoyl-ACP (n-C16:0ACP) → 3-Oxooctadecanoyl-[acyl-carrier protein] + acyl carrier protein + Carbon dioxide  (cytosol)
   Genes: III_RS20690 and III_RS20685

125. 3-oxoacyl-[acyl-carrier-protein] reductase (n-C18:0), EC 1.1.1.100
   3-Oxooctadecanoyl-[acyl-carrier protein] + proton + Nicotinamide adenine dinucleotide phosphate - reduced ⇌ (R)-3-Hydroxyoctadecanoyl-[acyl-carrier protein] + Nicotinamide adenine dinucleotide phosphate  (cytosol)
   Genes: III_RS14360 or III_RS15615 or III_RS07440 or III_RS28265 or III_RS04540 or III_RS17145 or III_RS25345 or III_RS08275 or III_RS09800

126. 3-hydroxyacyl-[acyl-carrier-protein] dehydratase (n-C18:0), EC 4.2.1.59
   (R)-3-Hydroxyoctadecanoyl-[acyl-carrier protein] → Water + trans-octadec-2-enoyl-[acyl-carrier protein]  (cytosol)

127. enoyl-[acyl-carrier-protein] reductase (NADH) (n-C18:0), EC 1.3.1.9
   proton + Nicotinamide adenine dinucleotide - reduced + trans-octadec-2-enoyl-[acyl-carrier protein] → Nicotinamide adenine dinucleotide + Octadecanoyl-ACP (n-C18:0ACP)  (cytosol)
   Genes: III_RS20470

Subsystem: Fatty acid synthesis